Lysine metabolism in Treponema denticola ATCC 33520
Subsystem of AGORA2 Treponema denticola ATCC 33520, a genome-scale metabolic model of Treponema denticola ATCC 33520, version 2.01. It holds 5 reactions and 1 gene.

- L-Aspartate 4-semialdehyde + Pyruvate => 2,3-Dihydrodipicolinate + 2 Water + proton in the cytosol. dihydrodipicolinate synthase (EC 4.3.3.7), no gene assigned.
- 2,3-Dihydrodipicolinate + proton + Nicotinamide adenine dinucleotide phosphate - reduced => Nicotinamide adenine dinucleotide phosphate + 2,3,4,5-Tetrahydrodipicolinate in the cytosol. dihydrodipicolinate reductase (NADPH) (EC 1.3.1.26), no gene assigned.
- Water + proton + 2,3,4,5-Tetrahydrodipicolinate => L-2-Amino-6-oxopimelate in the cytosol. 2,3,4,5-Tetrahydrodipicolinate conversion to L-2-Amino-6-oxopimelate (spontaneous), no gene assigned.
- L-2-Amino-6-oxopimelate => Water + proton + 2,3,4,5-Tetrahydrodipicolinate in the cytosol. L-2-Amino-6-oxopimelate conversion to 2,3,4,5-Tetrahydrodipicolinate (spontaneous), no gene assigned.
- L-lysine <=> (3S)-3,6-Diaminohexanoate in the cytosol. Lysine 2,3-aminomutase (EC 5.4.3.2), encoded by HMPREF9722_RS02605.